AGORA2 Pediococcus acidilactici 7 4: Aminosugar metabolism
Organism: Pediococcus acidilactici 7 4
13 reactions and 15 genes.
Reactions are grouped by the subsystem they have in other AGORA2 strains.

reaction | equation | compartment | EC | gene rule | PMID
ACNML: N-Acetylneuraminate lyase | N-acetylneuraminate → N-acetyl-D-mannosamine + Pyruvate | cytoplasm | 4.1.3.3 | 563194.3.peg.789 | -
AMANK: N-Acetyl-D-Mannosamine Kinase | N-acetyl-D-mannosamine + ATP → N-acetyl-D-mannosamine 6-phosphate(2-) + ADP + H+ | cytoplasm | 2.7.1.60 | 563194.3.peg.735 or 563194.3.peg.793 | -
AMANAPEr: N-acetylmannosamine 6-phosphate epimerase | N-acetyl-D-mannosamine 6-phosphate(2-) ⇌ N-acetyl-D-glucosamine 6-phosphate(2-) | cytoplasm | 5.1.3.9 | 563194.3.peg.1907 | -
AGDC: N-Acetylglucosamine-6-Phosphate Deacetylase | N-acetyl-D-glucosamine 6-phosphate(2-) + H2O → Acetate + D-Glucosamine 6-phosphate | cytoplasm | 3.5.1.25 | 563194.3.peg.1492 or 563194.3.peg.194 | -
G6PDA: Glucosamine-6-Phosphate Deaminase | D-Glucosamine 6-phosphate + H2O → D-Fructose 6-phosphate + Ammonium | cytoplasm | 3.5.99.6 | 563194.3.peg.1057 | -
GF6PTA: Glutamine-Fructose-6-Phosphate Transaminase | D-Fructose 6-phosphate + L-glutamine → D-Glucosamine 6-phosphate + L-glutamate | cytoplasm | 2.6.1.16 | 563194.3.900.peg | -
UAG2EMA: UDP-N-acetyl-D-glucosamine 2-epimerase (Hydrolysis) | H2O + UDP-N-acetyl-alpha-D-glucosamine(2-) ⇌ N-acetyl-D-mannosamine + H+ + UDP | cytoplasm | 3.2.1.183, 5.1.3.14, 5.1.3.7 | 563194.3.peg.148 | -
UAGDP: UDP-N-Acetylglucosamine Diphosphorylase | N-Acetyl-D-glucosamine 1-phosphate + H+ + UTP → Diphosphate + UDP-N-acetyl-alpha-D-glucosamine(2-) | cytoplasm | 2.7.7.23 | 563194.3.1122_5_4.peg | -
UAG2E: UDP-N-acetylglucosamine 2-epimerase | UDP-N-acetyl-alpha-D-glucosamine(2-) ⇌ UDP-N-acetyl-D-mannosamine | cytoplasm | 5.1.3.14 | 563194.3.peg.148 | -
UACMAMAT: beta-1,4-N-acetylmannosaminyltransferase | UDP-N-acetyl-D-mannosamine + Undecaprenyl diphospho N-acetyl-glucosamine ⇌ N-Acetyl-beta-D-mannosaminyl-1,4-N-acetyl-D- glucosaminyldiphosphoundecaprenol + H+ + UDP | cytoplasm | 2.4.1.187 | 563194.3.peg.1490 | -
UAG4E: UDP-N-Acetylglucosamine 4-Epimerase | UDP-N-acetyl-alpha-D-glucosamine(2-) ⇌ UDP-N-acetyl-D-galactosamine(2-) | cytoplasm | 5.1.3.7 | 563194.3.peg.1434 or 563194.3.peg.700 | -
UAGCVT_r: UDP-N-acetylglucosamine 1-carboxyvinyltransferase (EC 2.5.1.7) | Phosphoenolpyruvate + UDP-N-acetyl-alpha-D-glucosamine(2-) ⇌ phosphate + UDP-N-acetyl-3-O-(1-carboxyvinyl)-D-glucosamine | cytoplasm | 2.5.1.7 | 563194.3.peg.392 | -
UDPGALM: UDPgalactopyranose mutase | UDP-D-galactose(2-) → UDP-D-galacto-1,4-furanose | cytoplasm | 5.4.99.9 | 563194.3.peg.833 | -

Genes: 563194.3.peg.789, 563194.3.peg.1492, 563194.3.peg.194, 563194.3.peg.1907, 563194.3.peg.735, 563194.3.peg.793, 563194.3.peg.1057, 563194.3.900.peg, 563194.3.peg.1490, 563194.3.peg.148, 563194.3.peg.1434, 563194.3.peg.700, 563194.3.peg.392, 563194.3.1122_5_4.peg, 563194.3.peg.833